gondoate biosynthesis (anaerobic) in Bifidobacterium animalis
Subsystem of YL2 (AGStecher/OMM12-Resource), a genome-scale metabolic model of Bifidobacterium animalis. It holds 26 reactions and 1 gene.

1. Butyryl-[acyl-carrier protein]:malonyl-CoA C-acyltransferase(decarboxylating, oxoacyl- and enoyl-reducing) (rxn05322_c0), EC 2.3.1.86
   H+ + NADH + But-2-enoyl-[acyl-carrier protein] => NAD + Butyryl-ACP  (cytosol)
   Genes: QQQ90614_1

2. butyryl-[acyl-carrier protein]:malonyl-[acyl-carrier-protein] C-acyltransferase (decarboxylating) (rxn05346_c0), EC 2.3.1.86
   H+ + Butyryl-ACP + Malonyl-acyl-carrierprotein- => CO2 + 3-Oxohexanoyl-[acp] + ACP  (cytosol)
   Genes: QQQ90614_1

3. (3R)-3-Hydroxyhexanoyl-[acyl-carrier-protein]:NADP+ oxidoreductase (rxn05337_c0), EC 2.3.1.86
   NADP + D-3-Hydroxyhexanoyl-[acp] <=> H+ + NADPH + 3-Oxohexanoyl-[acp]  (cytosol)
   Genes: QQQ90614_1

4. Dodecanoyl-[acyl-carrier protein]:malonyl-CoA C-acyltransferase(decarboxylating, oxoacyl- and enoyl-reducing) (rxn05324_c0), EC 2.3.1.86
   H+ + NADH + (2E)-Dodecenoyl-[acp] => NAD + Dodecanoyl-ACP  (cytosol)
   Genes: QQQ90614_1

5. dodecanoyl-[acyl-carrier-protein]:malonyl-[acyl-carrier-protein] C-acyltransferase (decarboxylating) (rxn05345_c0), EC 2.3.1.86
   H+ + Dodecanoyl-ACP + Malonyl-acyl-carrierprotein- => CO2 + 3-oxotetradecanoyl-acp + ACP  (cytosol)
   Genes: QQQ90614_1

6. (3R)-3-Hydroxytetradecanoyl-[acyl-carrier-protein]:NADP+ oxidoreductase (rxn05342_c0), EC 2.3.1.86
   NADP + HMA <=> H+ + NADPH + 3-oxotetradecanoyl-acp  (cytosol)
   Genes: QQQ90614_1

7. (3R)-3-Hydroxybutanoyl-[acyl-carrier-protein] hydro-lyase (rxn05330_c0), EC 2.3.1.86
   D-3-Hydroxyhexanoyl-[acp] <=> H2O + (2E)-Hexenoyl-[acp]  (cytosol)
   Genes: QQQ90614_1

8. Hexanoyl-[acyl-carrier protein]:malonyl-CoA C-acyltransferase(decarboxylating, oxoacyl- and enoyl-reducing) (rxn05326_c0), EC 2.3.1.86
   H+ + NADH + (2E)-Hexenoyl-[acp] => NAD + Hexanoyl-ACP  (cytosol)
   Genes: QQQ90614_1

9. hexanoyl-[acyl-carrier protein]:malonyl-[acyl-carrier-protein] C-acyltransferase (decarboxylating) (rxn05350_c0), EC 2.3.1.86
   H+ + Hexanoyl-ACP + Malonyl-acyl-carrierprotein- => CO2 + 3-oxooctanoyl-acp + ACP  (cytosol)
   Genes: QQQ90614_1

10. (3R)-3-Hydroxyoctanoyl-[acyl-carrier-protein]:NADP+ oxidoreductase (rxn05341_c0), EC 2.3.1.86
   NADP + (R)-3-Hydroxyoctanoyl-[acyl-carrier protein] <=> H+ + NADPH + 3-oxooctanoyl-acp  (cytosol)
   Genes: QQQ90614_1

11. (3R)-3-Hydroxypalmitoyl-[acyl-carrier-protein] hydro-lyase (rxn05332_c0), EC 2.3.1.86
   R-3-hydroxypalmitoyl-acyl-carrierprotein- <=> H2O + (2E)-Hexadecenoyl-[acp]  (cytosol)
   Genes: QQQ90614_1

12. Hexadecanoyl-[acyl-carrier protein]:malonyl-CoA C-acyltransferase(decarboxylating, oxoacyl- and enoyl-reducing) (rxn05328_c0), EC 2.3.1.86
   H+ + NADH + (2E)-Hexadecenoyl-[acp] => NAD + hexadecanoyl-acp  (cytosol)
   Genes: QQQ90614_1

13. (3R)-3-Hydroxybutanoyl-[acyl-carrier-protein] hydro-lyase (rxn05334_c0), EC 2.3.1.86
   (R)-3-Hydroxyoctanoyl-[acyl-carrier protein] => H2O + (2E)-Octenoyl-[acp]  (cytosol)
   Genes: QQQ90614_1

14. Octanoyl-[acyl-carrier protein]:malonyl-CoA C-acyltransferase(decarboxylating, oxoacyl- and enoyl-reducing) (rxn05325_c0), EC 2.3.1.86
   H+ + NADH + (2E)-Octenoyl-[acp] => NAD + Octanoyl-ACP  (cytosol)
   Genes: QQQ90614_1

15. Octanoyl-[acyl-carrier protein]:malonyl-[acyl-carrier-protein] C-acyltransferase (decarboxylating) (rxn05343_c0), EC 2.3.1.86
   H+ + Octanoyl-ACP + Malonyl-acyl-carrierprotein- => CO2 + 3-oxodecanoyl-acp + ACP  (cytosol)
   Genes: QQQ90614_1

16. (3R)-3-Hydroxydecanoyl-[acyl-carrier-protein]:NADP+ oxidoreductase (rxn05338_c0), EC 2.3.1.86
   H+ + NADPH + 3-oxodecanoyl-acp => NADP + (R)-3-Hydroxydecanoyl-[acyl-carrier protein]  (cytosol)
   Genes: QQQ90614_1

17. (3R)-3-Hydroxybutanoyl-[acyl-carrier-protein] hydro-lyase (rxn05333_c0), EC 2.3.1.86
   (R)-3-Hydroxydecanoyl-[acyl-carrier protein] <=> H2O + (2E)-Decenoyl-[acp]  (cytosol)
   Genes: QQQ90614_1

18. Decanoyl-[acyl-carrier protein]:malonyl-CoA C-acyltransferase(decarboxylating, oxoacyl- and enoyl-reducing) (rxn05327_c0), EC 2.3.1.86
   H+ + NADH + (2E)-Decenoyl-[acp] => NAD + Decanoyl-ACP  (cytosol)
   Genes: QQQ90614_1

19. Decanoyl-[acyl-carrier protein]:malonyl-[acyl-carrier-protein] C-acyltransferase (decarboxylating) (rxn05348_c0), EC 2.3.1.86
   H+ + Decanoyl-ACP + Malonyl-acyl-carrierprotein- => CO2 + 3-oxododecanoyl-acp + ACP  (cytosol)
   Genes: QQQ90614_1

20. (3R)-3-Hydroxydodecanoyl-[acyl-carrier-protein]:NADP+ oxidoreductase (rxn05340_c0), EC 2.3.1.86
   NADP + D-3-Hydroxydodecanoyl-[acp] <=> H+ + NADPH + 3-oxododecanoyl-acp  (cytosol)
   Genes: QQQ90614_1

21. (3R)-3-Hydroxypalmitoyl-[acyl-carrier-protein] hydro-lyase (rxn05335_c0), EC 2.3.1.86
   HMA <=> H2O + (2E)-Tetradecenoyl-[acp]  (cytosol)
   Genes: QQQ90614_1

22. Tetradecanoyl-[acyl-carrier protein]:malonyl-CoA C-acyltransferase(decarboxylating, oxoacyl- and enoyl-reducing) (rxn05323_c0), EC 2.3.1.86
   H+ + NADH + (2E)-Tetradecenoyl-[acp] => NAD + Myristoyl-ACP  (cytosol)
   Genes: QQQ90614_1

23. Tetradecanoyl-[acyl-carrier protein]:malonyl-[acyl-carrier-protein] C-acyltransferase (decarboxylating) (rxn05344_c0), EC 2.3.1.86
   H+ + Myristoyl-ACP + Malonyl-acyl-carrierprotein- => CO2 + 3-oxohexadecanoyl-acp + ACP  (cytosol)
   Genes: QQQ90614_1

24. (3R)-3-Hydroxypalmitoyl-[acyl-carrier-protein]:NADP+ oxidoreductase (rxn05336_c0), EC 2.3.1.86
   NADP + R-3-hydroxypalmitoyl-acyl-carrierprotein- <=> H+ + NADPH + 3-oxohexadecanoyl-acp  (cytosol)
   Genes: QQQ90614_1

25. (3R)-3-Hydroxybutanoyl-[acyl-carrier protein]:NADP+ oxidoreductase (rxn05339_c0), EC 2.3.1.86
   NADP + (R)-3-Hydroxybutanoyl-[acyl-carrier protein] <=> H+ + NADPH + Acetoacetyl-ACP  (cytosol)
   Genes: QQQ90614_1

26. Acyl-[acyl-carrier-protein]:malonyl-[acyl-carrier-protein] C-acyltransferase (decarboxylating) (rxn05347_c0), EC 2.3.1.86
   H+ + Malonyl-acyl-carrierprotein- + Acetyl-ACP => CO2 + Acetoacetyl-ACP + ACP  (cytosol)
   Genes: QQQ90614_1